Xenobiotic tolerance in an organism or community that the file does not name
Subsystem of SRR9222120.asm1 (Gibbons-Lab/2021_microbiome_course_data), a genome-scale metabolic model of an organism or community that the file does not name. It holds 10 reactions and 1 gene.
The model file names no subsystems; reactions are grouped by the subsystem or pathway that their identifiers have in BiGG, VMH, KEGG or MetaCyc, so a group may be only a fragment of its pathway.

1. TNT nitroreductase 4 Hydroxylamino 2 6 dinitrotoluene
   H+ + 2 NADPH + 2 4 6 Trinitrotoluene -> 4 Hydroxylamino 2 6 dinitrotoluene + H2O + 2 NADP+  (cytosol)
   Genes: k141_12_2

2. 2 4 6 dinitrotoluene meisenheimer dihydrideTNT derived hydroxylamines condensation
   4 Hydroxylamino 2 6 dinitrotoluene + 2 4 6 trinitrotoluene Meisenheimer dihydride complex -> N N bis 3 5 dinitrotolyl amine + H2O + Nitrite  (cytosol)
   Genes: none (spontaneous)

3. N N bis 3 5 dinitrotolyl  amine extrusion pump
   N N bis 3 5 dinitrotolyl amine [cytosol] + H+ [periplasm] -> N N bis 3 5 dinitrotolyl amine [extracellular space] + H+ [cytosol]

4. TNT nitroreductase 4 Hydroxylamino 2 6 dinitrotoluene
   H+ + 2 NADH + 2 4 6 Trinitrotoluene -> 4 Hydroxylamino 2 6 dinitrotoluene + H2O + 2 NAD+  (cytosol)
   Genes: k141_12_2

5. TNT nitroreductase 2 Hydroxylamino 4 6 dinitrotoluene
   H+ + 2 NADPH + 2 4 6 Trinitrotoluene -> 2 Hydroxylamino 4 6 dinitrotoluene + H2O + 2 NADP+  (cytosol)
   Genes: k141_12_2

6. 2 4 6 dinitrotoluene meisenheimer dihydrideTNT derived hydroxylamines condensation
   2 Hydroxylamino 4 6 dinitrotoluene + 2 4 6 trinitrotoluene Meisenheimer dihydride complex -> N 2 methyl 3 5 dinitrophenyl 4 methyl 3 5 dinitroaniline + H2O + Nitrite  (cytosol)
   Genes: none (spontaneous)

7. N  2 methyl 3 5 dinitrophenyl  4 methyl 3 5 dinitroaniline extrusion pump
   N 2 methyl 3 5 dinitrophenyl 4 methyl 3 5 dinitroaniline [cytosol] + H+ [periplasm] -> N 2 methyl 3 5 dinitrophenyl 4 methyl 3 5 dinitroaniline [extracellular space] + H+ [cytosol]

8. TNT nitroreductase 2 Hydroxylamino 4 6 dinitrotoluene
   H+ + 2 NADH + 2 4 6 Trinitrotoluene -> 2 Hydroxylamino 4 6 dinitrotoluene + H2O + 2 NAD+  (cytosol)
   Genes: k141_12_2

9. TNT nitroreductase Meisenheimer monohydride complex forming
   H+ + NADPH + 2 2 4 6 Trinitrotoluene -> NADP+ + 2 2 4 6 Trinitrotoluene Meisenheimer monohydride complex  (cytosol)
   Genes: k141_12_2

10. TNT nitroreductase Meisenheimer dihydride complex forming
   H+ + NADPH + 2 2 4 6 Trinitrotoluene Meisenheimer monohydride complex -> NADP+ + 2 2 4 6 trinitrotoluene Meisenheimer dihydride complex  (cytosol)
   Genes: k141_12_2